Cardiolipin Biosynthesis CL(18:1(9Z)/18:4(6Z,9Z,12Z,15Z)/18:0/18:1(9Z)) (SMP0292432)

Organism: Mus musculus
Category: Metabolite Pathway / Metabolic

Reactions among these elements
1. Dihydroxyacetone phosphate + NADH => Glycerol 3-phosphate + NAD; enzyme: Glycerol-3-phosphate dehydrogenase [NAD(+)], cytoplasmic (Gpd1)
2. Oleoyl-CoA + Glycerol 3-phosphate => Coenzyme A + LysoPA(18:1(9Z)/0:0); enzyme: Glycerol-3-phosphate acyltransferase (Gpam), glycerol-3-phosphate acyltransferase
3. LysoPA(18:1(9Z)/0:0) + Stearidonoyl-CoA => Coenzyme A + PA(18:1(9Z)/18:4(6Z,9Z,12Z,15Z)); enzyme: 1-Acyl-sn-glycerol-3-phosphate acyltransferase epsilon

Proteins
Glycerol-3-phosphate dehydrogenase [NAD(+)], cytoplasmic (Gpd1, P13707); Glycerol-3-phosphate dehydrogenase [NAD(+)], cytoplasmic (Gpd1, Q5DTS5); 1-Acyl-sn-glycerol-3-phosphate acyltransferase epsilon (Agpat5, Q9D1E8); 1-acyl-sn-glycerol-3-phosphate acyltransferase epsilon (Agpat5, Q8CGN6); Phosphatidate cytidylyltransferase 2 (Cds2, Q99L43); Phosphatidate cytidylyltransferase 2 (Cds2, Q6NSU1); CDP-diacylglycerol--glycerol-3-phosphate 3-phosphatidyltransferase, mitochondrial (Pgs1, Q8BHF7); CDP-diacylglycerol--glycerol-3-phosphate 3-phosphatidyltransferase, mitochondrial (Pgs1, Q8R4R7); Phosphatidylglycerophosphatase and protein-tyrosine phosphatase 1 (Ptpmt1, Q66GT5); Phosphatidylglycerophosphatase and protein-tyrosine phosphatase 1 (Ptpmt1, Q9D622); Glycerol-3-phosphate acyltransferase; Cardiolipin synthase

Genes in the diagram
Gpam, Crls1

Metabolites
CDP-DG(18:0/18:1(9Z)); Coenzyme A; Cytidine monophosphate; Cytidine triphosphate; Dihydroxyacetone phosphate; Glycerol 3-phosphate; Hydrogen Ion; LysoPA(18:1(9Z)/0:0); NAD; NADH; Oleoyl-CoA; PA(18:1(9Z)/18:4(6Z,9Z,12Z,15Z)); PG(16:0/16:0); Phosphate; Pyrophosphate; Stearidonoyl-CoA; Water

Summary
Cardiolipin (CL) is an important component of the inner mitochondrial membrane where it constitutes about 20% of the total lipid composition. It is essential for the optimal function of numerous enzymes that are involved in mitochondrial energy metabolism (Wikipedia). Cardiolipin biosynthesis occurs mainly in the mitochondria, but there also exists an alternative synthesis route for CDP-diacylglycerol that takes place in the endoplasmic reticulum. This second route may supplement this pathway. All membrane-localized enzymes are coloured dark green in the image. First, dihydroxyacetone phosphate (or glycerone phosphate) from glycolysis is used by the cytosolic enzyme glycerol-3-phosphate dehydrogenase [NAD(+)] to synthesize sn-glycerol 3-phosphate. Second, the mitochondrial outer membrane enzyme glycerol-3-phosphate acyltransferase esterifies an acyl-group to the sn-1 position of sn-glycerol 3-phosphate to form 1-acyl-sn-glycerol 3-phosphate (lysophosphatidic acid or LPA). Third, the enzyme 1-acyl-sn-glycerol-3-phosphate acyltransferase converts LPA into phosphatidic acid (PA or 1,2-diacyl-sn-glycerol 3-phosphate) by esterifying an acyl-group to the sn-2 position of the glycerol backbone. PA is then transferred to the inner mitochondrial membrane to continue cardiolipin synthesis. Fourth, magnesium-dependent phosphatidate cytidylyltransferase catalyzes the conversion of PA into CDP-diacylglycerol. Fifth, CDP-diacylglycerol--glycerol-3-phosphate 3-phosphatidyltransferase synthesizes phosphatidylglycerophosphate (PGP). Sixth, phosphatidylglycerophosphatase and protein-tyrosine phosphatase dephosphorylates PGP to form phosphatidylglycerol (PG). Last, cardiolipin synthase catalyzes the synthesis of cardiolipin by transferring a phosphatidyl group from a second CDP-diacylglycerol to PG. It requires a divalent metal cation cofactor.

References
PMID 3027100, PMID 3755721, PMID 3015943, PMID 1721057, PMID 16682971, PMID 16141072